ecModel_batch (SysBioChalmers/EnzymeConstrained_humanModels): Glycolysis / Gluconeogenesis
Organism: Homo sapiens
120 reactions and 54 genes.

- ethanol + NAD+ → pmet_HMR_3905 in the cytosol. (arm), encoded by PTGR3 or ADH5.
- pmet_HMR_3905 [cytosol] + 0.00057249 prot_Q8N4Q0 [extracellular] → acetaldehyde [cytosol] + H+ [cytosol] + NADH [cytosol]. (No1), encoded by PTGR3.
- acetaldehyde + H2O + NADP+ → pmet_HMR_4283 in the cytosol. (arm), encoded by ALDH3B1 or ALDH3A1 or ALDH1A3.
- pmet_HMR_4283 [cytosol] + 7.1592e-06 prot_P43353 [extracellular] → acetate [cytosol] + 2 H+ [cytosol] + NADPH [cytosol]. (No1), encoded by ALDH3B1.
- acetate [cytosol] + ATP [cytosol] + CoA [cytosol] + 2.9551e-08 prot_Q9NR19 [extracellular] → acetyl-CoA [cytosol] + AMP [cytosol] + PPi [cytosol]. (No1), encoded by ACSS2.
- acetate [cytosol] + ATP [cytosol] + H+ [cytosol] + 2.9551e-08 prot_Q9NR19 [extracellular] → acetyl adenylate [cytosol] + PPi [cytosol]. (No1), encoded by ACSS2.
- acetyl adenylate [cytosol] + CoA [cytosol] + 1.917e-06 prot_Q9NR19 [extracellular] → acetyl-CoA [cytosol] + AMP [cytosol] + H+ [cytosol]. (No1), encoded by ACSS2.
- pmet_HMR_4283 [cytosol] + 7.1592e-06 prot_P30838 [extracellular] → acetate [cytosol] + 2 H+ [cytosol] + NADPH [cytosol]. (No2), encoded by ALDH3A1.
- pmet_HMR_4283 [cytosol] + 7.1592e-06 prot_P47895 [extracellular] → acetate [cytosol] + 2 H+ [cytosol] + NADPH [cytosol]. (No3), encoded by ALDH1A3.
- pmet_HMR_3905 [cytosol] + 1.5288e-07 prot_P11766 [extracellular] → acetaldehyde [cytosol] + H+ [cytosol] + NADH [cytosol]. (No2), encoded by ADH5.
- ethanol [cytosol] + NADP+ [cytosol] + 2.0839e-07 prot_P14550 [extracellular] → acetaldehyde [cytosol] + H+ [cytosol] + NADPH [cytosol]. (No1), encoded by AKR1A1.
- acetaldehyde + H2O + NAD+ → pmet_HMR_8357 in the mitochondria. (arm), encoded by ALDH3A2 or ALDH2 or ALDH1B1 or ALDH9A1 or ALDH7A1.
- pmet_HMR_8357 [mitochondria] + 1.41e-05 prot_P51648 [extracellular] → acetate [mitochondria] + 2 H+ [mitochondria] + NADH [mitochondria]. (No1), encoded by ALDH3A2.
- acetate [mitochondria] + ATP [mitochondria] + CoA [mitochondria] + 2.9551e-08 prot_Q9NUB1 [extracellular] → acetyl-CoA [mitochondria] + AMP [mitochondria] + PPi [mitochondria]. (No1), encoded by ACSS1.
- pmet_HMR_8357 [mitochondria] + 1.41e-05 prot_P05091 [extracellular] → acetate [mitochondria] + 2 H+ [mitochondria] + NADH [mitochondria]. (No2), encoded by ALDH2.
- pmet_HMR_8357 [mitochondria] + 1.41e-05 prot_P30837 [extracellular] → acetate [mitochondria] + 2 H+ [mitochondria] + NADH [mitochondria]. (No3), encoded by ALDH1B1.
- pmet_HMR_8357 [mitochondria] + 1.41e-05 prot_P49189 [extracellular] → acetate [mitochondria] + 2 H+ [mitochondria] + NADH [mitochondria]. (No4), encoded by ALDH9A1.
- pmet_HMR_8357 [mitochondria] + 1.41e-05 prot_P49419 [extracellular] → acetate [mitochondria] + 2 H+ [mitochondria] + NADH [mitochondria]. (No5), encoded by ALDH7A1.
- H2O [cytosol] + methylglyoxal [cytosol] + NADP+ [cytosol] + 0.00057249 prot_Q8N4Q0 [extracellular] → 2 H+ [cytosol] + NADPH [cytosol] + pyruvate [cytosol]. (No1), encoded by PTGR3.
- H+ + NADH + pyruvate → pmet_HMR_4388 in the cytosol. (arm), encoded by LDHB or LDHA or UEVLD.
- 1.0046e-06 prot_P07195 [extracellular] + pmet_HMR_4388 [cytosol] → L-lactate [cytosol] + NAD+ [cytosol]. (No1), encoded by LDHB.
- L-lactate + NAD+ → pmet_HMR_4388_REV in the cytosol. (reversible) (arm), encoded by LDHB or LDHA or UEVLD.
- 4.6296e-06 prot_P07195 [extracellular] + pmet_HMR_4388_REV [cytosol] → H+ [cytosol] + NADH [cytosol] + pyruvate [cytosol]. (reversible) (No1), encoded by LDHB.
- 4.6296e-06 prot_P00338 [extracellular] + pmet_HMR_4388_REV [cytosol] → H+ [cytosol] + NADH [cytosol] + pyruvate [cytosol]. (reversible) (No2), encoded by LDHA.
- 4.6296e-06 prot_Q8IX04 [extracellular] + pmet_HMR_4388_REV [cytosol] → H+ [cytosol] + NADH [cytosol] + pyruvate [cytosol]. (reversible) (No3), encoded by UEVLD.
- 1.0046e-06 prot_P00338 [extracellular] + pmet_HMR_4388 [cytosol] → L-lactate [cytosol] + NAD+ [cytosol]. (No2), encoded by LDHA.
- 1.0046e-06 prot_Q8IX04 [extracellular] + pmet_HMR_4388 [cytosol] → L-lactate [cytosol] + NAD+ [cytosol]. (No3), encoded by UEVLD.
- glucose-6-phosphate [endoplasmic reticulum] + H2O [endoplasmic reticulum] + 2.989e-06 prot_Q9BUM1 [extracellular] → glucose [endoplasmic reticulum] + Pi [endoplasmic reticulum]. (No1), encoded by G6PC3.
- H+ [mitochondria] + lipoamide [mitochondria] + pyruvate [mitochondria] + 3.9739e-06 prot_P08559 [extracellular] + 3.9739e-06 prot_P11177 [extracellular] → CO2 [mitochondria] + S-acetyldihydrolipoamide [mitochondria]. (No1), encoded by PDHA1 and PDHB.
- CoA [mitochondria] + S-acetyldihydrolipoamide [mitochondria] + 3.0899e-07 prot_P08559 [extracellular] + 3.0899e-07 prot_P11177 [extracellular] + 3.0899e-07 prot_P09622 [extracellular] + 3.0899e-07 prot_P10515 [extracellular] → acetyl-CoA [mitochondria] + dihydrolipoamide [mitochondria]. (No1), encoded by DLD and PDHA1 and DLAT and PDHB.
- ethanol [peroxisome] + H2O2 [peroxisome] + 1.2801e-09 prot_P04040 [extracellular] → acetaldehyde [peroxisome] + 2 H2O [peroxisome]. (No1), encoded by CAT.
- FAD [mitochondria] + sn-glycerol-3-phosphate [cytosol] + 8.3417e-06 prot_P43304 [extracellular] → DHAP [cytosol] + FADH2 [mitochondria]. Glycerol-3-Phosphate Dehydrogenase (FAD), Mitochondrial (No1), encoded by GPD2.
- DHAP + erythrose-4-phosphate → pmet_HMR_4355 in the cytosol. (arm), encoded by ALDOC or ALDOA or LOC112694756.
- pmet_HMR_4355 [cytosol] + 4.6529e-06 prot_P09972 [extracellular] → sedoheptulose-1,7-bisphosphate [cytosol]. (No1), encoded by ALDOC.
- pmet_HMR_4355 [cytosol] + 4.6529e-06 prot_P04075 [extracellular] → sedoheptulose-1,7-bisphosphate [cytosol]. (No2), encoded by ALDOA.
- DHAP + GAP → pmet_HMR_4375 in the cytosol. (arm), encoded by ALDOC or ALDOA or LOC112694756.
- 4.6529e-06 prot_P09972 [extracellular] + pmet_HMR_4375 [cytosol] → fructose-1,6-bisphosphate [cytosol]. (No1), encoded by ALDOC.
- fructose-1,6-bisphosphate [cytosol] + H2O [cytosol] + 1.182e-05 prot_P09467 [extracellular] → fructose-6-phosphate [cytosol] + Pi [cytosol]. (No1), encoded by FBP1.
- ATP + fructose-6-phosphate → pmet_HMR_4379 in the cytosol. (arm), encoded by PFKP or PFKL or PFKM.
- pmet_HMR_4379 [cytosol] + 7.7809e-07 prot_Q01813 [extracellular] → ADP [cytosol] + fructose-1,6-bisphosphate [cytosol] + H+ [cytosol]. (No1), encoded by PFKP.
- fructose-1,6-bisphosphate → pmet_HMR_4375_REV in the cytosol. (reversible) (arm), encoded by ALDOC or ALDOA or LOC112694756.
- 4.6529e-06 prot_P09972 [extracellular] + pmet_HMR_4375_REV [cytosol] → DHAP [cytosol] + GAP [cytosol]. (reversible) (No1), encoded by ALDOC.
- DHAP [cytosol] + 2.9064e-08 prot_P60174 [extracellular] → GAP [cytosol]. (No1), encoded by TPI1.
- GAP [cytosol] + NAD+ [cytosol] + Pi [cytosol] + 1.3959e-06 prot_P04406 [extracellular] → 1,3-bisphospho-D-glycerate [cytosol] + H+ [cytosol] + NADH [cytosol]. (reversible) (No1), encoded by GAPDH.
- 1,3-bisphospho-D-glycerate + ADP → pmet_HMR_4368 in the cytosol. (arm), encoded by PGK1 or MIA3.
- pmet_HMR_4368 [cytosol] + 1.055e-07 prot_P00558 [extracellular] → 3-phospho-D-glycerate [cytosol] + ATP [cytosol]. (No1), encoded by PGK1.
- 3-phospho-D-glycerate → pmet_HMR_4365_REV in the cytosol. (reversible) (arm), encoded by PGAM1 or BPGM.
- 5.2411e-07 prot_P18669 [extracellular] + pmet_HMR_4365_REV [cytosol] → 2-phospho-D-glycerate [cytosol]. (reversible) (No1), encoded by PGAM1.
- 2-phospho-D-glycerate → pmet_HMR_4363 in the cytosol. (arm), encoded by ENO1 or ENO3 or ENO2.
- pmet_HMR_4363 [cytosol] + 3.4008e-06 prot_P06733 [extracellular] → H2O [cytosol] + PEP [cytosol]. (No1), encoded by ENO1.
- ADP + H+ + PEP → pmet_HMR_4358 in the cytosol. (arm), encoded by PKM or TMEM54 or HCN3.
- pmet_HMR_4358 [cytosol] + 5.8357e-06 prot_P14618 [extracellular] → ATP [cytosol] + pyruvate [cytosol]. (No1), encoded by PKM.
- pmet_HMR_4358 [cytosol] + 5.8357e-06 prot_Q969K7 [extracellular] → ATP [cytosol] + pyruvate [cytosol]. (No2), encoded by TMEM54.
- pmet_HMR_4358 [cytosol] + 5.8357e-06 prot_Q9P1Z3 [extracellular] → ATP [cytosol] + pyruvate [cytosol]. (No3), encoded by HCN3.
- H2O + PEP → pmet_HMR_4363_REV in the cytosol. (reversible) (arm), encoded by ENO1 or ENO3 or ENO2.
- 3.4008e-06 prot_P06733 [extracellular] + pmet_HMR_4363_REV [cytosol] → 2-phospho-D-glycerate [cytosol]. (reversible) (No1), encoded by ENO1.
- 2-phospho-D-glycerate → pmet_HMR_4365 in the cytosol. (arm), encoded by PGAM1 or BPGM.
- pmet_HMR_4365 [cytosol] + 0.075075 prot_P18669 [extracellular] → 3-phospho-D-glycerate [cytosol]. (No1), encoded by PGAM1.
- 3-phospho-D-glycerate + ATP → pmet_HMR_4368_REV in the cytosol. (reversible) (arm), encoded by PGK1 or MIA3.
- 3.3347e-07 prot_P00558 [extracellular] + pmet_HMR_4368_REV [cytosol] → 1,3-bisphospho-D-glycerate [cytosol] + ADP [cytosol]. (reversible) (No1), encoded by PGK1.
- 1,3-bisphospho-D-glycerate + H2O → pmet_HMR_4370 in the cytosol. (arm), encoded by ACYP1 or ACYP2.
- pmet_HMR_4370 [cytosol] + 1.9562e-07 prot_P07311 [extracellular] → 3-phospho-D-glycerate [cytosol] + H+ [cytosol] + Pi [cytosol]. (No1), encoded by ACYP1.
- pmet_HMR_4370 [cytosol] + 1.9562e-07 prot_P14621 [extracellular] → 3-phospho-D-glycerate [cytosol] + H+ [cytosol] + Pi [cytosol]. (No2), encoded by ACYP2.
- 1,3-bisphospho-D-glycerate → pmet_HMR_4371 in the cytosol. (arm), encoded by PGAM1 or BPGM.
- 0.075075 prot_P18669 [extracellular] + pmet_HMR_4371 [cytosol] → 2,3-bisphospho-D-glycerate [cytosol] + H+ [cytosol]. (No1), encoded by PGAM1.
- 2,3-bisphospho-D-glycerate [cytosol] + H2O [cytosol] + 0.075075 prot_P07738 [extracellular] → 3-phospho-D-glycerate [cytosol] + Pi [cytosol]. (No1), encoded by BPGM.
- 0.075075 prot_P07738 [extracellular] + pmet_HMR_4371 [cytosol] → 2,3-bisphospho-D-glycerate [cytosol] + H+ [cytosol]. (No2), encoded by BPGM.
- 1,3-bisphospho-D-glycerate [cytosol] + H+ [cytosol] + NADH [cytosol] + 3.7742e-06 prot_P04406 [extracellular] → GAP [cytosol] + NAD+ [cytosol] + Pi [cytosol]. (No1), encoded by GAPDH.
- GAP [cytosol] + 2.9064e-08 prot_P60174 [extracellular] → DHAP [cytosol]. (reversible) (No1), encoded by TPI1.
- 3.3347e-07 prot_Q5JRA6 [extracellular] + pmet_HMR_4368_REV [cytosol] → 1,3-bisphospho-D-glycerate [cytosol] + ADP [cytosol]. (reversible) (No2), encoded by MIA3.
- pmet_HMR_4365 [cytosol] + 0.075075 prot_P07738 [extracellular] → 3-phospho-D-glycerate [cytosol]. (No2), encoded by BPGM.
- 3.4008e-06 prot_P13929 [extracellular] + pmet_HMR_4363_REV [cytosol] → 2-phospho-D-glycerate [cytosol]. (reversible) (No2), encoded by ENO3.
- 3.4008e-06 prot_P09104 [extracellular] + pmet_HMR_4363_REV [cytosol] → 2-phospho-D-glycerate [cytosol]. (reversible) (No3), encoded by ENO2.
- pmet_HMR_4363 [cytosol] + 3.4008e-06 prot_P13929 [extracellular] → H2O [cytosol] + PEP [cytosol]. (No2), encoded by ENO3.
- pmet_HMR_4363 [cytosol] + 3.4008e-06 prot_P09104 [extracellular] → H2O [cytosol] + PEP [cytosol]. (No3), encoded by ENO2.
- 5.2411e-07 prot_P07738 [extracellular] + pmet_HMR_4365_REV [cytosol] → 2-phospho-D-glycerate [cytosol]. (reversible) (No2), encoded by BPGM.
- pmet_HMR_4368 [cytosol] + 1.055e-07 prot_Q5JRA6 [extracellular] → 3-phospho-D-glycerate [cytosol] + ATP [cytosol]. (No2), encoded by MIA3.
- 4.6529e-06 prot_P04075 [extracellular] + pmet_HMR_4375_REV [cytosol] → DHAP [cytosol] + GAP [cytosol]. (reversible) (No2), encoded by ALDOA.
- pmet_HMR_4379 [cytosol] + 7.7809e-07 prot_P17858 [extracellular] → ADP [cytosol] + fructose-1,6-bisphosphate [cytosol] + H+ [cytosol]. (No2), encoded by PFKL.
- pmet_HMR_4379 [cytosol] + 7.7809e-07 prot_P08237 [extracellular] → ADP [cytosol] + fructose-1,6-bisphosphate [cytosol] + H+ [cytosol]. (No3), encoded by PFKM.
- fructose-6-phosphate + UTP → pmet_HMR_4301 in the cytosol. (arm), encoded by PFKP or PFKL or PFKM or CFAP410.
- 7.7809e-07 prot_Q01813 [extracellular] + pmet_HMR_4301 [cytosol] → fructose-1,6-bisphosphate [cytosol] + H+ [cytosol] + UDP [cytosol]. (No1), encoded by PFKP.
- 7.7809e-07 prot_P17858 [extracellular] + pmet_HMR_4301 [cytosol] → fructose-1,6-bisphosphate [cytosol] + H+ [cytosol] + UDP [cytosol]. (No2), encoded by PFKL.
- 7.7809e-07 prot_P08237 [extracellular] + pmet_HMR_4301 [cytosol] → fructose-1,6-bisphosphate [cytosol] + H+ [cytosol] + UDP [cytosol]. (No3), encoded by PFKM.
- pmet_HMR_4301 [cytosol] + 7.7809e-07 prot_O43822 [extracellular] → fructose-1,6-bisphosphate [cytosol] + H+ [cytosol] + UDP [cytosol]. (No4), encoded by CFAP410.
- fructose-6-phosphate [cytosol] + 8.3417e-08 prot_P06744 [extracellular] → glucose-6-phosphate [cytosol]. (No1), encoded by GPI.
- glucose-6-phosphate [cytosol] + 8.3417e-08 prot_P06744 [extracellular] → fructose-6-phosphate [cytosol]. (reversible) (No1), encoded by GPI.
- fructose-6-phosphate [cytosol] + 8.3417e-08 prot_P06744 [extracellular] → beta-D-glucose-6-phosphate [cytosol]. (reversible) (No1), encoded by GPI.
- beta-D-glucose-6-phosphate [cytosol] + 8.3417e-08 prot_P06744 [extracellular] → glucose-6-phosphate [cytosol]. (No1), encoded by GPI.
- glucose-6-phosphate → pmet_HMR_4396_REV in the cytosol. (reversible) (arm), encoded by PGM1 or PGM5 or PGM2.
- 1.6751e-07 prot_P36871 [extracellular] + pmet_HMR_4396_REV [cytosol] → glucose-1-phosphate [cytosol]. (reversible) (No1), encoded by PGM1.
- glucose-1-phosphate → pmet_HMR_4396 in the cytosol. (arm), encoded by PGM1 or PGM5 or PGM2.
- pmet_HMR_4396 [cytosol] + 1.6751e-07 prot_P36871 [extracellular] → glucose-6-phosphate [cytosol]. (No1), encoded by PGM1.
- glucose-6-phosphate [cytosol] + 8.3417e-08 prot_P06744 [extracellular] → beta-D-glucose-6-phosphate [cytosol]. (reversible) (No1), encoded by GPI.
- beta-D-glucose-6-phosphate [cytosol] + 8.3417e-08 prot_P06744 [extracellular] → fructose-6-phosphate [cytosol]. (No1), encoded by GPI.
- pmet_HMR_4396 [cytosol] + 1.6751e-07 prot_Q15124 [extracellular] → glucose-6-phosphate [cytosol]. (No2), encoded by PGM5.
- pmet_HMR_4396 [cytosol] + 1.6751e-07 prot_Q96G03 [extracellular] → glucose-6-phosphate [cytosol]. (No3), encoded by PGM2.
- 1.6751e-07 prot_Q15124 [extracellular] + pmet_HMR_4396_REV [cytosol] → glucose-1-phosphate [cytosol]. (reversible) (No2), encoded by PGM5.
- 1.6751e-07 prot_Q96G03 [extracellular] + pmet_HMR_4396_REV [cytosol] → glucose-1-phosphate [cytosol]. (reversible) (No3), encoded by PGM2.
- 4.6529e-06 prot_P04075 [extracellular] + pmet_HMR_4375 [cytosol] → fructose-1,6-bisphosphate [cytosol]. (No2), encoded by ALDOA.
- H+ + NADH + pyruvate → pmet_HMR_4281 in the peroxisome. (arm), encoded by LDHB or LDHA or UEVLD.
- pmet_HMR_4281 [peroxisome] + 1.0046e-06 prot_P07195 [extracellular] → L-lactate [peroxisome] + NAD+ [peroxisome]. (No1), encoded by LDHB.
- L-lactate + NAD+ → pmet_HMR_4281_REV in the peroxisome. (reversible) (arm), encoded by LDHB or LDHA or UEVLD.
- 4.6296e-06 prot_P07195 [extracellular] + pmet_HMR_4281_REV [peroxisome] → H+ [peroxisome] + NADH [peroxisome] + pyruvate [peroxisome]. (reversible) (No1), encoded by LDHB.
- 4.6296e-06 prot_P00338 [extracellular] + pmet_HMR_4281_REV [peroxisome] → H+ [peroxisome] + NADH [peroxisome] + pyruvate [peroxisome]. (reversible) (No2), encoded by LDHA.
- 4.6296e-06 prot_Q8IX04 [extracellular] + pmet_HMR_4281_REV [peroxisome] → H+ [peroxisome] + NADH [peroxisome] + pyruvate [peroxisome]. (reversible) (No3), encoded by UEVLD.
- pmet_HMR_4281 [peroxisome] + 1.0046e-06 prot_P00338 [extracellular] → L-lactate [peroxisome] + NAD+ [peroxisome]. (No2), encoded by LDHA.
- pmet_HMR_4281 [peroxisome] + 1.0046e-06 prot_Q8IX04 [extracellular] → L-lactate [peroxisome] + NAD+ [peroxisome]. (No3), encoded by UEVLD.
- ATP + glucose → pmet_HMR_4394 in the cytosol. (arm), encoded by HKDC1 or HK1 or ADPGK or HK2.
- pmet_HMR_4394 [cytosol] + 4.4587e-06 prot_Q2TB90 [extracellular] → ADP [cytosol] + glucose-6-phosphate [cytosol] + H+ [cytosol]. (No1), encoded by HKDC1.
- pmet_HMR_4394 [cytosol] + 4.4587e-06 prot_P19367 [extracellular] → ADP [cytosol] + glucose-6-phosphate [cytosol] + H+ [cytosol]. (No2), encoded by HK1.
- pmet_HMR_4394 [cytosol] + 2.3946e-06 prot_Q9BRR6 [extracellular] → ADP [cytosol] + glucose-6-phosphate [cytosol] + H+ [cytosol]. (No3), encoded by ADPGK.
- pmet_HMR_4394 [cytosol] + 4.4587e-06 prot_P52789 [extracellular] → ADP [cytosol] + glucose-6-phosphate [cytosol] + H+ [cytosol]. (No4), encoded by HK2.
- beta-D-glucose [cytosol] + 2.3148e-08 prot_Q96C23 [extracellular] → glucose [cytosol]. (No1), encoded by GALM.
- glucose [cytosol] + 2.3148e-08 prot_Q96C23 [extracellular] → beta-D-glucose [cytosol]. (reversible) (No1), encoded by GALM.
- ATP + beta-D-glucose → pmet_HMR_7746 in the cytosol. (arm), encoded by HKDC1 or HK1 or HK2.
- 4.4587e-06 prot_Q2TB90 [extracellular] + pmet_HMR_7746 [cytosol] → ADP [cytosol] + beta-D-glucose-6-phosphate [cytosol] + H+ [cytosol]. (No1), encoded by HKDC1.
- 4.4587e-06 prot_P19367 [extracellular] + pmet_HMR_7746 [cytosol] → ADP [cytosol] + beta-D-glucose-6-phosphate [cytosol] + H+ [cytosol]. (No2), encoded by HK1.
- 4.4587e-06 prot_P52789 [extracellular] + pmet_HMR_7746 [cytosol] → ADP [cytosol] + beta-D-glucose-6-phosphate [cytosol] + H+ [cytosol]. (No3), encoded by HK2.
- ADP [cytosol] + beta-D-glucose [cytosol] + 2.3946e-06 prot_Q9BRR6 [extracellular] → AMP [cytosol] + beta-D-glucose-6-phosphate [cytosol] + H+ [cytosol]. (No1), encoded by ADPGK.

Genes: PTGR3, ADH5, AKR1A1, ACSS2, ACSS1, LDHB, LDHA, UEVLD, ALDH3B1, ALDH3A1, ALDH1A3, ALDH3A2, ALDH2, ALDH1B1, ALDH9A1, ALDH7A1, PFKP, PFKL, PFKM, CFAP410, ALDOC, ALDOA, LOC112694756, PKM, TMEM54, HCN3, ENO1, ENO3, ENO2, PGAM1, BPGM, PGK1, MIA3, ACYP1, ACYP2, GAPDH, FBP1, GPI, TPI1, HKDC1, HK1, ADPGK, HK2, PGM1, PGM5, PGM2, G6PC3, PDHA1, PDHB, DLD, DLAT, GALM, CAT, GPD2